One subsystem of Ecoli_WT_Glc_fromJson (lasillje/MSC-Thermo), a genome-scale metabolic model of an organism or community that the file does not name: 8 reactions.
The model file names no subsystems; reactions are grouped by the subsystem or pathway that their identifiers have in BiGG, VMH, KEGG or MetaCyc, so a group may be only a fragment of its pathway.

- gln-L + 5-[(5-phospho-1-deoxyribulos-1-ylamino)methylideneamino]-1-(5-phosphoribosyl)imidazole-4-carboxamide ⇌ 5-Amino-1-(5-Phospho-D-ribosyl)imidazole-4-carboxamide + D-erythro-1-(Imidazol-4-yl)glycerol 3-phosphate + glu-L + 2 H+ in the cytosol. Imidazole-glycerol-3-phosphate synthase (EC 2.4.2.-, 4.1.3.-, 4.3.2.), no gene assigned.
- D-erythro-1-(Imidazol-4-yl)glycerol 3-phosphate ⇌ H2O + 3-(Imidazol-4-yl)-2-oxopropyl phosphate in the cytosol. Imidazoleglycerol-phosphate dehydratase (EC 4.2.1.19), no gene assigned.
- glu-L + 3-(Imidazol-4-yl)-2-oxopropyl phosphate ⇌ 2-Oxoglutarate + L-Histidinol phosphate in the cytosol. Histidinol-phosphate transaminase (EC 2.6.1.9), no gene assigned.
- H2O + L-Histidinol phosphate ⇌ L-Histidinol + Phosphate + 0.850631 H+ in the cytosol. Histidinol-phosphatase (EC 3.1.3.15), no gene assigned.
- ATP C10H12N5O13P3 + Alpha-D-Ribose 5-phosphate ⇌ AMP C10H12N5O7P + 5-Phospho-alpha-D-ribose 1-diphosphate + H+ in the cytosol. Phosphoribosylpyrophosphate synthetase (EC 2.7.6.1), no gene assigned.
- ATP C10H12N5O13P3 + 5-Phospho-alpha-D-ribose 1-diphosphate ⇌ Diphosphate + 1-(5-Phosphoribosyl)-ATP + 0.88946 H+ in the cytosol. ATP phosphoribosyltransferase (EC 2.4.2.17), no gene assigned.
- H2O + 1-(5-Phosphoribosyl)-ATP ⇌ Diphosphate + 1-(5-Phosphoribosyl)-AMP + 1.88946 H+ in the cytosol. Phosphoribosyl-ATP pyrophosphatase (EC 3.6.1.31), no gene assigned.
- H2O + 1-(5-Phosphoribosyl)-AMP ⇌ 1-(5-Phosphoribosyl)-5-[(5-phosphoribosylamino)methylideneamino]imidazole-4-carboxamide in the cytosol. Phosphoribosyl-AMP cyclohydrolase (EC 3.5.4.19), no gene assigned.

Subsystem: Histidine metabolism